bacteria (arianccbasile/FBA_OLISSIPO_Winter_School): Cofactor and Prosthetic Group Biosynthesis
Organism: an organism or community that the file does not name
102 reactions and 80 genes.
The model file names no subsystems; reactions are grouped by the subsystem or pathway that their identifiers have in BiGG, VMH, KEGG or MetaCyc, so a group may be only a fragment of its pathway.

1. Acyl-carrier protein synthase, EC 2.7.8.7
   Apoprotein + CoA => Acyl carrier protein + H+ + Adenosine 3',5'-bisphosphate  (cytosol)
   Genes: PROKKA_01534

2. 4-amino-4-deoxychorismate synthase, EC 2.6.1.85
   Chorismate + L-Glutamine => 4-amino-4-deoxychorismate + L-Glutamate  (cytosol)
   Genes: G_PROKKA_00439 or (G_PROKKA_00439 and PROKKA_00440)

3. 4-aminobenzoate synthase, EC 4.1.3.38
   4-amino-4-deoxychorismate => 4-Aminobenzoate + H+ + Pyruvate  (cytosol)
   Genes: PROKKA_00285

4. 1-deoxy-D-xylulose 5-phosphate synthase, EC 2.2.1.7
   Glyceraldehyde 3-phosphate + H+ + Pyruvate => CO2 + 1-deoxy-D-xylulose 5-phosphate  (cytosol)
   Genes: G_PROKKA_00772 or PROKKA_01762

5. 1-deoxy-D-xylulose reductoisomerase, EC 1.1.1.267
   1-deoxy-D-xylulose 5-phosphate + H+ + NADPH => 2-C-methyl-D-erythritol 4-phosphate + NADP+  (cytosol)

6. 2-C-methyl-D-erythritol 4-phosphate cytidylyltransferase, EC 2.7.7.60
   2-C-methyl-D-erythritol 4-phosphate + CTP + H+ => 4-(cytidine 5'-diphospho)-2-C-methyl-D-erythritol + Diphosphate  (cytosol)
   Genes: PROKKA_00903

7. 4-(cytidine 5'-diphospho)-2-C-methyl-D-erythritol kinase, EC 2.7.1.148
   4-(cytidine 5'-diphospho)-2-C-methyl-D-erythritol + ATP => 2-phospho-4-(cytidine 5'-diphospho)-2-C-methyl-D-erythritol + ADP + H+  (cytosol)

8. 2-C-methyl-D-erythritol 2,4-cyclodiphosphate synthase, EC 4.6.1.12
   2-phospho-4-(cytidine 5'-diphospho)-2-C-methyl-D-erythritol => 2-C-methyl-D-erythritol 2,4-cyclodiphosphate + CMP  (cytosol)

9. 2C-methyl-D-erythritol 2,4 cyclodiphosphate dehydratase
   2-C-methyl-D-erythritol 2,4-cyclodiphosphate + NADH => 1-hydroxy-2-methyl-2-(E)-butenyl 4-diphosphate + H2O + NAD+  (cytosol)

10. 1-hydroxy-2-methyl-2-(E)-butenyl 4-diphosphate reductase (dmpp), EC 1.17.1.2
   H+ + 1-hydroxy-2-methyl-2-(E)-butenyl 4-diphosphate + NADH => Dimethylallyl diphosphate + H2O + NAD+  (cytosol)
   Genes: PROKKA_01540

11. Dimethylallyltranstransferase, EC 2.5.1.1
   Dimethylallyl diphosphate + Isopentenyl diphosphate => Geranyl diphosphate + Diphosphate  (cytosol)
   Genes: PROKKA_02048

12. Geranyltranstransferase, EC 2.5.1.10
   Geranyl diphosphate + Isopentenyl diphosphate => Farnesyl diphosphate + Diphosphate  (cytosol)
   Genes: PROKKA_02048

13. Octaprenyl pyrophosphate synthase, EC 2.5.1.90
   Farnesyl diphosphate + 5 Isopentenyl diphosphate => All-trans-Octaprenyl diphosphate + 5 Diphosphate  (cytosol)

14. 1,4-dihydroxy-2-naphthoate octaprenyltransferase
   1,4-Dihydroxy-2-naphthoate + All-trans-Octaprenyl diphosphate => 2-Demethylmenaquinone 8 + CO2 + H+ + Diphosphate  (cytosol)
   Genes: PROKKA_00934

15. Undecaprenyl diphosphate synthase, EC 2.5.1, 2.5.1.31, 2.5.1.
   Farnesyl diphosphate + 8 Isopentenyl diphosphate => 8 Diphosphate + Undecaprenyl diphosphate  (cytosol)

16. Isopentenyl-diphosphate D-isomerase, EC 5.3.3.2
   Isopentenyl diphosphate <=> Dimethylallyl diphosphate  (cytosol)
   Genes: PROKKA_00122

17. 1-hydroxy-2-methyl-2-(E)-butenyl 4-diphosphate reductase (ipdp), EC 1.17.1.2
   H+ + 1-hydroxy-2-methyl-2-(E)-butenyl 4-diphosphate + NADH => H2O + Isopentenyl diphosphate + NAD+  (cytosol)
   Genes: PROKKA_01540

18. Dihydrofolate synthase, EC 6.3.2.17
   ATP + Dihydropteroate + L-Glutamate => ADP + 7,8-Dihydrofolate + H+ + Phosphate  (cytosol)
   Genes: G_PROKKA_00612 or PROKKA_00614

19. Dihydrofolate reductase, EC 1.5.1.3
   7,8-Dihydrofolate + H+ + NADPH <=> NADP+ + 5,6,7,8-Tetrahydrofolate  (cytosol)
   Genes: G_PROKKA_00620 or PROKKA_01187

20. Glutamyl-tRNA synthetase, EC 6.1.1.24
   ATP + L-Glutamate + TRNA (Glu) => AMP + L-Glutamyl-tRNA(Glu) + Diphosphate  (cytosol)
   Genes: PROKKA_01629

21. Glutamyl-tRNA reductase, EC 1.2.1.70
   L-Glutamyl-tRNA(Glu) + H+ + NADPH => L-Glutamate 1-semialdehyde + NADP+ + TRNA (Glu)  (cytosol)

22. Glutamate-1-semialdehyde aminotransferase, EC 5.4.3.8
   L-Glutamate 1-semialdehyde <=> 5-Amino-4-oxopentanoate  (cytosol)

23. Porphobilinogen synthase, EC 4.2.1.24
   2 5-Amino-4-oxopentanoate => H+ + 2 H2O + Porphobilinogen  (cytosol)

24. Hydroxymethylbilane synthase, EC 4.3.1.8
   H2O + 4 Porphobilinogen => Hydroxymethylbilane + 4 Ammonium  (cytosol)

25. Uroporphyrinogen-III synthase, EC 4.2.1.75
   Hydroxymethylbilane => H2O + Uroporphyrinogen III  (cytosol)

26. Uroporphyrinogen decarboxylase (uroporphyrinogen III), EC 4.1.1.37
   4 H+ + Uroporphyrinogen III => 4 CO2 + Coproporphyrinogen III  (cytosol)

27. Coproporphyrinogen oxidase (O2 required), EC 1.3.3.3
   Coproporphyrinogen III + 2 H+ + O2 => 2 CO2 + 2 H2O + Protoporphyrinogen IX  (cytosol)
   Genes: PROKKA_00631

28. Protoporphyrinogen oxidase (aerobic), EC 1.3.3.4
   1.5 O2 + Protoporphyrinogen IX => 3 H2O + Protoporphyrin  (cytosol)
   Genes: PROKKA_00323

29. Ferrochelatase, EC 4.99.1.1
   Fe2+ + Protoporphyrin => 2 H+ + Protoheme  (cytosol)
   Genes: PROKKA_01912

30. O-Phospho-4-hydroxy-L-threonine:2-oxoglutarate aminotransferase, EC 2.6.1.52
   L-Glutamate + 2-Oxo-3-hydroxy-4-phosphobutanoate <=> 2-Oxoglutarate + O-Phospho-4-hydroxy-L-threonine  (cytosol)
   Genes: PROKKA_00318

31. 4-Hydroxy-L-threonine synthase, EC 4.2.3.1
   H2O + O-Phospho-4-hydroxy-L-threonine => 4-Hydroxy-L-threonine + Phosphate  (cytosol)
   Genes: PROKKA_01673

32. 4-Hydroxy-L-threonine kinase, EC 2.7.1
   4-Hydroxy-L-threonine + ATP => ADP + H+ + O-Phospho-4-hydroxy-L-threonine  (cytosol)

33. S-adenosylmethione:2-demthylmenaquinole methyltransferase (menaquinone 8), EC 2.1.1.163
   2-Demethylmenaquinol 8 + S-Adenosyl-L-methionine => S-Adenosyl-L-homocysteine + H+ + Menaquinol 8  (cytosol)
   Genes: PROKKA_02389

34. 5-amino-6-(5-phosphoribosylamino)uracil reductase, EC 1.1.1.193
   5-Amino-6-(5'-phosphoribosylamino)uracil + H+ + NADPH => 5-Amino-6-(5'-phosphoribitylamino)uracil + NADP+  (cytosol)
   Genes: G_PROKKA_01504 or PROKKA_01507

35. Pyrimidine phosphatase, EC 3.1.3.-
   5-Amino-6-(5'-phosphoribitylamino)uracil + H2O => 4-(1-D-Ribitylamino)-5-aminouracil + Phosphate  (cytosol)
   Genes: PROKKA_01507

36. Riboflavin synthase, EC 2.5.1.78
   4-(1-D-Ribitylamino)-5-aminouracil + 3,4-dihydroxy-2-butanone 4-phosphate => 6,7-Dimethyl-8-(1-D-ribityl)lumazine + 2 H2O + Phosphate  (cytosol)
   Genes: G_PROKKA_01507 or (G_PROKKA_01505 and PROKKA_01507)

37. Riboflavin synthase, EC 2.5.1.9
   2 6,7-Dimethyl-8-(1-D-ribityl)lumazine => 4-(1-D-Ribitylamino)-5-aminouracil + Riboflavin  (cytosol)
   Genes: G_PROKKA_01507 or (G_PROKKA_01505 and PROKKA_01507)

38. Riboflavin kinase, EC 2.7.1.26
   ATP + Riboflavin => ADP + FMN + H+  (cytosol)
   Genes: PROKKA_00642

39. FMN adenylyltransferase, EC 2.7.7.2
   ATP + FMN + H+ => FAD + Diphosphate  (cytosol)
   Genes: PROKKA_00642

40. FMN reductase, EC 1.5.1.42
   FMN + H+ + NADH => Reduced FMN + NAD+  (cytosol)
   Genes: PROKKA_01741

41. Biotin synthase, EC 2.8.1.6
   Dethiobiotin + 2 Sulfur <=> Biotin + Hydrogen sulfide  (cytosol)

42. 3,4-Dihydroxy-2-butanone-4-phosphate synthase, EC 4.1.99.12
   D-Ribulose 5-phosphate => 3,4-dihydroxy-2-butanone 4-phosphate + Formate + H+  (cytosol)
   Genes: PROKKA_01506

43. Glutathione oxidoreductase, EC 1.8.1.7
   Oxidized glutathione + H+ + NADPH <=> 2 Reduced glutathione + NADP+  (cytosol)
   Genes: G_PROKKA_01531 or PROKKA_01628

44. GTP cyclohydrolase I, EC 3.5.4.16
   GTP + H2O => 2-Amino-4-hydroxy-6-(erythro-1,2,3-trihydroxypropyl)dihydropteridine triphosphate + Formate + H+  (cytosol)
   Genes: PROKKA_00615

45. Dihydroneopterin triphosphate pyrophosphatase, EC 3.6.1.67
   2-Amino-4-hydroxy-6-(erythro-1,2,3-trihydroxypropyl)dihydropteridine triphosphate + H2O => Dihydroneopterin monophosphate + H+ + Diphosphate  (cytosol)
   Genes: G_PROKKA_00361 or PROKKA_00891 or PROKKA_02127 or PROKKA_02177

46. Dihydroneopterin monophosphate dephosphorylase, EC 3.6.1.-
   Dihydroneopterin monophosphate + H2O => Dihydroneopterin + Phosphate  (cytosol)
   Genes: G_PROKKA_00361 or PROKKA_02127

47. GTP diphosphokinase, EC 2.7.6.5
   ATP + GTP => AMP + Guanosine 3'-diphosphate 5'-triphosphate + H+  (cytosol)
   Genes: G_PROKKA_00081 or PROKKA_01012

48. Guanosine 3'-diphosphate 5'-triphosphate 3'-diphosphatase, EC 3.1.7.2
   Guanosine 3'-diphosphate 5'-triphosphate + H2O => GTP + Diphosphate  (cytosol)

49. Hydroxyethylthiazole kinase, EC 2.7.1.50
   4-Methyl-5-(2-hydroxyethyl)-thiazole + ATP => 4-Methyl-5-(2-phosphoethyl)-thiazole + ADP + H+  (cytosol)
   Genes: PROKKA_00513

50. Thiamine-phosphate diphosphorylase, EC 2.5.1.3
   2-Methyl-4-amino-5-hydroxymethylpyrimidine diphosphate + 4-Methyl-5-(2-phosphoethyl)-thiazole + H+ => Diphosphate + Thiamin monophosphate  (cytosol)
   Genes: G_PROKKA_00514 or PROKKA_00515

51. Thiamine-phosphate kinase, EC 2.7.4.16
   ATP + Thiamin monophosphate => ADP + Thiamine diphosphate  (cytosol)
   Genes: PROKKA_00094

52. Acidphosphatase, EC 3.1.3.2
   2 H2O + Thiamine diphosphate => H+ + 2 Phosphate + Thiamin  (cytosol)

53. Hydroxymethylpyrimidine kinase (ATP), EC 2.7.1.49
   4-Amino-5-hydroxymethyl-2-methylpyrimidine + ATP => 4-Amino-2-methyl-5-phosphomethylpyrimidine + ADP + H+  (cytosol)
   Genes: G_PROKKA_00154 or PROKKA_00514

54. Phosphomethylpyrimidine kinase, EC 2.7.4.7
   4-Amino-2-methyl-5-phosphomethylpyrimidine + ATP => 2-Methyl-4-amino-5-hydroxymethylpyrimidine diphosphate + ADP  (cytosol)
   Genes: G_PROKKA_00154 or PROKKA_00514

55. 2-Methyl-4-amino-5-hydroxymethylpyrimidine diphosphatase
   2-Methyl-4-amino-5-hydroxymethylpyrimidine diphosphate + H2O => 4-Amino-2-methyl-5-phosphomethylpyrimidine + H+ + Phosphate  (cytosol)
   Genes: G_PROKKA_01781 or PROKKA_02013

56. Isochorismate synthase, EC 5.4.4.2
   Chorismate <=> Isochorismate  (cytosol)
   Genes: PROKKA_01978

57. 3-methyl-2-oxobutanoate hydroxymethyltransferase, EC 2.1.2.11
   3-Methyl-2-oxobutanoate + H2O + 5,10-Methylenetetrahydrofolate => 2-Dehydropantoate + 5,6,7,8-Tetrahydrofolate  (cytosol)

58. 2-dehydropantoate 2-reductase, EC 1.1.1.169
   2-Dehydropantoate + H+ + NADPH => NADP+ + (R)-Pantoate  (cytosol)
   Genes: PROKKA_00431

59. Pantothenate synthase, EC 6.3.2.1
   Beta-Alanine + ATP + (R)-Pantoate => AMP + H+ + (R)-Pantothenate + Diphosphate  (cytosol)

60. Pantothenate kinase, EC 2.7.1.33
   ATP + (R)-Pantothenate => D-4'-Phosphopantothenate + ADP + H+  (cytosol)
   Genes: G_PROKKA_00810 or PROKKA_01778

61. Phosphopantothenate-cysteine ligase, EC 6.3.2.5
   D-4'-Phosphopantothenate + CTP + L-Cysteine => N-((R)-4-Phosphopantothenoyl)-L-cysteine + CMP + H+ + Diphosphate  (cytosol)
   Genes: G_PROKKA_00348 or PROKKA_00349

62. Phosphopantothenoylcysteine decarboxylase, EC 4.1.1.36
   N-((R)-4-Phosphopantothenoyl)-L-cysteine + H+ => CO2 + Pantetheine 4'-phosphate  (cytosol)
   Genes: G_PROKKA_00348 or PROKKA_00349

63. Pantetheine-phosphate adenylyltransferase, EC 2.7.7.3
   ATP + H+ + Pantetheine 4'-phosphate => Dephospho-CoA + Diphosphate  (cytosol)
   Genes: PROKKA_02154

64. Dephospho-CoA kinase, EC 2.7.1.24
   ATP + Dephospho-CoA => ADP + CoA + H+  (cytosol)
   Genes: PROKKA_00273

65. NAD diphosphatase, EC 3.6.1.9
   H2O + NAD+ => AMP + 2 H+ + NMN  (cytosol)
   Genes: G_PROKKA_00135 or PROKKA_00684

66. Nicotinamide-nucleotide adenylyltransferase, EC 2.7.7.18
   ATP + H+ + NMN => NAD+ + Diphosphate  (cytosol)
   Genes: G_PROKKA_00671 or PROKKA_01157

67. NAD kinase, EC 2.7.1.23
   ATP + NAD+ => ADP + H+ + NADP+  (cytosol)
   Genes: PROKKA_00082

68. NAD nucleosidase, EC 3.5.1.-
   H2O + NAD+ => ADPribose + H+ + Nicotinamide  (cytosol)

69. Nicotinamidase, EC 3.5.1.19
   H2O + Nicotinamide => Nicotinate + Ammonium  (cytosol)
   Genes: G_PROKKA_00845 or PROKKA_01456 or PROKKA_01630

70. NAD synthase (nh3), EC 6.3.1.5
   ATP + Deamino-NAD+ + Ammonium => AMP + H+ + NAD+ + Diphosphate  (cytosol)
   Genes: PROKKA_00667

71. Octanoate non-lipoylated apo domain ligase
   ATP + H+ + Octanoate (n-C8:0) => AMP + Octanoate (protein bound) + Diphosphate  (cytosol)
   Genes: PROKKA_01056

72. Lipoate synthase
   [4Fe-4S] iron-sulfur cluster + 2 S-Adenosyl-L-methionine + H+ + NAD+ + Octanoate (protein bound) => [2Fe-2S] iron-sulfur cluster + 2 5'-Deoxyadenosine + 2 Fe2+ + Lipoate (protein bound) + 2 L-Methionine + NADH  (cytosol)

73. Biotin synthase
   [2Fe-2S] iron-sulfur cluster + S-Adenosyl-L-methionine + Dethiobiotin => [2Fe-1S] desulfurated iron-sulfur cluster + Biotin + 5'-Deoxyadenosine + H+ + L-Methionine  (cytosol)

74. ISC [2Fe-2S] regeneration
   [2Fe-1S] desulfurated iron-sulfur cluster + IscS with bound sulfur + IscU scaffold protein => 4 H+ + IscS sulfur acceptor protein + IscU with bound [2Fe-2S] cluster  (cytosol)
   Genes: G_PROKKA_02312 or (G_PROKKA_01835 and PROKKA_02312)

75. ISC Cysteine desulfuration
   L-Cysteine + IscS sulfur acceptor protein => L-Alanine + IscS with bound sulfur  (cytosol)
   Genes: PROKKA_02312

76. Alanine transaminase
   L-Alanine + Pyridoxal 5'-phosphate => Pyridoxamine 5'-phosphate + Pyruvate  (cytosol)
   Genes: PROKKA_00320

77. Hypothetical enyme, EC 3.1.3.74
   H2O + Pyridoxamine 5'-phosphate => Phosphate + Pyridoxamine  (cytosol)
   Genes: PROKKA_00627

78. Pyridoxamine kinase, EC 2.7.1.35
   ATP + Pyridoxamine => ADP + H+ + Pyridoxamine 5'-phosphate  (cytosol)

79. Pyridoxamine 5'-phosphate oxidase, EC 1.4.3.5
   H2O + O2 + Pyridoxamine 5'-phosphate => Hydrogen peroxide + Ammonium + Pyridoxal 5'-phosphate  (cytosol)

80. D-alanine transaminase
   D-Alanine + Pyridoxal 5'-phosphate => Pyridoxamine 5'-phosphate + Pyruvate  (cytosol)
   Genes: PROKKA_00320

81. Pyridoxal 5-phosphate phosphatase, EC 3.1.3.74
   H2O + Pyridoxal 5'-phosphate => Phosphate + Pyridoxal  (cytosol)
   Genes: G_PROKKA_00627 or PROKKA_00693 or PROKKA_01781 or PROKKA_01983 or PROKKA_02013

82. Pyridoxal kinase, EC 2.7.1.35
   ATP + Pyridoxal => ADP + H+ + Pyridoxal 5'-phosphate  (cytosol)

83. ISC [2Fe-2S] Synthesis II
   FADH2 + 2 Fe2+ + 2 IscS with bound sulfur + IscU with bound [2Fe-2S] cluster => FAD + 6 H+ + 2 IscS sulfur acceptor protein + IscU with two bound [2Fe-2S] clusters  (cytosol)
   Genes: G_PROKKA_02312 or (G_PROKKA_01835 and PROKKA_02312)

84. ISC [4Fe-4S] Reduction
   FADH2 + 2 H+ + IscU with two bound [2Fe-2S] clusters => FAD + IscU with bound [4Fe-4S] cluster  (cytosol)
   Genes: G_PROKKA_01835 or PROKKA_02312

85. ISC [4Fe-4S] Transfer
   4 H+ + IscU with bound [4Fe-4S] cluster => [4Fe-4S] iron-sulfur cluster + IscU scaffold protein  (cytosol)
   Genes: G_PROKKA_01835 or PROKKA_02312

86. ISC [2Fe-2S] Transfer
   4 H+ + IscU with bound [2Fe-2S] cluster => [2Fe-2S] iron-sulfur cluster + IscU scaffold protein  (cytosol)
   Genes: G_PROKKA_01835 or PROKKA_02312

87. SUF [2Fe-2S] regeneration
   [2Fe-1S] desulfurated iron-sulfur cluster + ATP + H2O + SufBCD scaffold complex + SufSE with bound sulfur => ADP + 5 H+ + Phosphate + SufBCD with bound [2Fe-2S] cluster + SufSE sulfur acceptor complex  (cytosol)
   Genes: G_PROKKA_01831 or (G_PROKKA_01831 and PROKKA_01833) or (G_PROKKA_01831 and PROKKA_01836) or (G_PROKKA_01831 and PROKKA_01833 and PROKKA_01836)

88. SUF [2Fe-2S] Synthesis II
   ATP + FADH2 + 2 Fe2+ + H2O + SufBCD with bound [2Fe-2S] cluster + 2 SufSE with bound sulfur => ADP + FAD + 7 H+ + Phosphate + SufBCD with two bound [2Fe-2S] clusters + 2 SufSE sulfur acceptor complex  (cytosol)
   Genes: G_PROKKA_01831 or (G_PROKKA_01831 and PROKKA_01833) or (G_PROKKA_01831 and PROKKA_01836) or (G_PROKKA_01831 and PROKKA_01833 and PROKKA_01836)

89. SUF [4Fe-4S] Reduction
   FADH2 + 2 H+ + SufBCD with two bound [2Fe-2S] clusters => FAD + SufBCD with bound [4Fe-4S] cluster  (cytosol)
   Genes: G_PROKKA_01831 or (G_PROKKA_01831 and PROKKA_01836)

90. SUF [4Fe-4S] Transfer
   4 H+ + SufBCD with bound [4Fe-4S] cluster => [4Fe-4S] iron-sulfur cluster + SufBCD scaffold complex  (cytosol)
   Genes: G_PROKKA_01831 and PROKKA_01836

91. SUF Cysteine desulfuration
   L-Cysteine + SufSE sulfur acceptor complex => L-Alanine + SufSE with bound sulfur  (cytosol)
   Genes: PROKKA_01833

92. SUF [2Fe-2S] Transfer
   4 H+ + SufBCD with bound [2Fe-2S] cluster => [2Fe-2S] iron-sulfur cluster + SufBCD scaffold complex  (cytosol)
   Genes: G_PROKKA_01831 and PROKKA_01836

93. 5'-deoxyadenosine nuclosidase
   5'-Deoxyadenosine + H2O => 5'-deoxyribose + Adenine  (cytosol)
   Genes: PROKKA_01232

94. Ribosylnicotinamide kinase, EC 2.7.1.22
   ATP + N Ribosylnicotinamide C11H15N2O5 => ADP + H+ + NMN  (cytosol)
   Genes: PROKKA_01157

95. O-succinylbenzoate-CoA synthase, EC 4.2.1.113
   2-Succinyl-6-hydroxy-2,4-cyclohexadiene-1-carboxylate => H2O + O-Succinylbenzoate  (cytosol)
   Genes: PROKKA_01973

96. O-succinylbenzoate-CoA ligase, EC 6.2.1.26
   ATP + CoA + O-Succinylbenzoate => AMP + Diphosphate + O-Succinylbenzoyl-CoA  (cytosol)
   Genes: PROKKA_01974

97. Naphthoate synthase, EC 4.1.3.36
   O-Succinylbenzoyl-CoA => CoA + 1,4-Dihydroxy-2-naphthoate  (cytosol)
   Genes: PROKKA_01975

98. L-aspartate oxidase, EC 1.5.99
   L-Aspartate + Fumarate => H+ + Iminoaspartate + Succinate  (cytosol)

99. Quinolinate synthase, EC 2.5.1.72
   Dihydroxyacetone phosphate + Iminoaspartate => 2 H2O + Phosphate + Quinolinate  (cytosol)

100. Nicotinate-nucleotide diphosphorylase (carboxylating), EC 2.4.2.19
   2 H+ + 5-Phospho-alpha-D-ribose 1-diphosphate + Quinolinate => CO2 + Nicotinate D-ribonucleotide + Diphosphate  (cytosol)

101. Pyridoxine 5-phosphate phosphatase, EC 3.1.3.74
   H2O + Pyridoxine 5'-phosphate => Phosphate + Pyridoxine  (cytosol)
   Genes: G_PROKKA_00627 or PROKKA_01983

102. Pyridoxine kinase, EC 2.7.1.35
   ATP + Pyridoxine => ADP + H+ + Pyridoxine 5'-phosphate  (cytosol)